One subsystem of KBase model GCF_000739085.1, a genome-scale metabolic model of Amycolatopsis methanolica 239: 16 reactions and 38 genes.
The model file names no subsystems; reactions are grouped by the subsystem or pathway that their identifiers have in BiGG, VMH, KEGG or MetaCyc, so a group may be only a fragment of its pathway.

1. L-Aspartic acid:oxygen oxidoreductase (deaminating), EC 1.4.3.16, 1.4.3.2
   H2O + O2 + L-Aspartate => NH3 + H2O2 + Oxaloacetate  (cytosol)
   Genes: AMETH_RS25585
   KEGG R00357

2. L-Aspartate:2-oxoglutarate aminotransferase, EC 2.6.1.1
   2-Oxoglutarate + L-Aspartate <=> L-Glutamate + Oxaloacetate  (cytosol)
   Genes: AMETH_RS02845 and AMETH_RS25180 and AMETH_RS30885 and AMETH_RS01960 and AMETH_RS25175 and AMETH_RS09070 and AMETH_RS01945 and AMETH_RS06625 and AMETH_RS03105 and AMETH_RS26330 and AMETH_RS06600
   KEGG R00355

3. L-glutamine:D-fructose-6-phosphate isomerase (deaminating), EC 2.6.1.16
   L-Glutamine + D-fructose-6-phosphate <=> L-Glutamate + D-Glucosamine phosphate  (cytosol)
   Genes: AMETH_RS03520 and AMETH_RS16940
   KEGG R00768

4. (S)-1-pyrroline-5-carboxylate:NAD+ oxidoreductase, EC 1.5.1.12
   2 H2O + NAD + 1-Pyrroline-5-carboxylate <=> NADH + L-Glutamate + H+  (cytosol)
   Genes: AMETH_RS28980 and AMETH_RS13745
   KEGG R00707

5. L-Glutamate:NAD+ oxidoreductase (deaminating), EC 1.4.1.2, 1.4.1.3, 1.4.1.4
   H2O + NAD + L-Glutamate <=> NADH + NH3 + 2-Oxoglutarate + H+  (cytosol)
   Genes: AMETH_RS08450 or AMETH_RS06240
   KEGG R00243

6. 4-Aminobutanoate:2-oxoglutarate aminotransferase, EC 2.6.1.19
   2-Oxoglutarate + GABA <=> L-Glutamate + 4-Oxobutanoate  (cytosol)
   Genes: AMETH_RS28620 and AMETH_RS14165
   KEGG R01648

7. L-Glutamate:ammonia ligase (ADP-forming), EC 6.3.1.2
   ATP + NH3 + L-Glutamate => ADP + Phosphate + L-Glutamine + H+  (cytosol)
   Genes: AMETH_RS05620 and AMETH_RS05490 and AMETH_RS22420
   KEGG R00253

8. L-aspartate:L-glutamine amido-ligase (AMP-forming), EC 6.3.5.4
   H2O + ATP + L-Aspartate + L-Glutamine => PPi + AMP + L-Glutamate + 2 H+ + L-Asparagine  (cytosol)
   Genes: AMETH_RS02670 and AMETH_RS25725 and AMETH_RS07865
   KEGG R00578

9. L-Glutamate:NADP+ oxidoreductase (deaminating), EC 1.4.1.3, 1.4.1.4
   H2O + NADP + L-Glutamate <=> NADPH + NH3 + 2-Oxoglutarate + H+  (cytosol)
   Genes: AMETH_RS06240
   KEGG R00248

10. L-Glutamate:NADP+ oxidoreductase (transaminating), EC 1.4.1.13
   NADP + 2 L-Glutamate <=> NADPH + 2-Oxoglutarate + L-Glutamine + H+  (cytosol)
   Genes: AMETH_RS25385 and AMETH_RS20105 and AMETH_RS25380 and AMETH_RS27280 and AMETH_RS27275
   KEGG R00114

11. L-Glutamine amidohydrolase, EC 3.5.1.2, 3.5.1.38, 6.3.5.4
   H2O + L-Glutamine => NH3 + L-Glutamate  (cytosol)
   Genes: AMETH_RS16970
   KEGG R00256

12. L-glutamate 1-carboxy-lyase (4-aminobutanoate-forming), EC 4.1.1.15
   L-Glutamate + H+ => CO2 + GABA  (cytosol)
   Genes: AMETH_RS33290
   KEGG R00261

13. Succinate-semialdehyde:NAD+ oxidoreductase, EC 1.2.1.16, 1.2.1.24
   H2O + NAD + 4-Oxobutanoate => NADH + Succinate + 2 H+  (cytosol)
   Genes: AMETH_RS30175 and AMETH_RS19440
   KEGG R00713

14. L-Alanine:NAD+ oxidoreductase (deaminating), EC 1.4.1.1
   H2O + NAD + L-Alanine <=> NADH + NH3 + Pyruvate + H+  (cytosol)
   Genes: AMETH_RS28805
   KEGG R00396

15. L-Citrulline:L-aspartate ligase (AMP-forming), EC 6.3.4.5
   ATP + L-Aspartate + Citrulline <=> PPi + AMP + 2 H+ + L-Argininosuccinate  (cytosol)
   Genes: AMETH_RS18995
   KEGG R01954

16. 2-(Nomega-L-arginino)succinate arginine-lyase (fumarate-forming), EC 4.3.2.1
   L-Argininosuccinate <=> L-Arginine + Fumarate  (cytosol)
   Genes: AMETH_RS13380
   KEGG R01086

Subsystem: Alanine, aspartate and glutamate metabolism